One subsystem of AGORA2 Klebsiella pneumoniae subsp pneumoniae 12 3578, a genome-scale metabolic model of Klebsiella pneumoniae subsp pneumoniae 12 3578, version 2.01: 19 reactions and 18 genes.
Reactions are grouped by the subsystem they have in other AGORA2 strains.

- L-alanine + H+ + Pimeloyl-CoA ⇌ 8-Amino-7-oxononanoate + CO2 + CoA in the cytoplasm. 8-amino-7-oxononanoate synthase (EC 2.3.1.47), no gene assigned. MetaNetX MNXR733.
- 8-Amino-7-oxononanoate + S-Adenosyl-L-methionine ⇌ S-Adenosyl-4-methylthio-2-oxobutanoate + 7,8-Diaminononanoate in the cytoplasm. adenosylmethionine-8-amino-7-oxononanoate transaminase (EC 2.6.1.62), encoded by 1306950.3.4544.peg or 1306950.3.782.peg. MetaNetX MNXR700.
- ATP + CO2 + 7,8-Diaminononanoate → ADP + Dethiobiotin + 3 H+ + phosphate in the cytoplasm. dethiobiotin synthase (EC 6.3.3.3), encoded by 1306950.3.3373.peg or 1306950.3.4540.peg. MetaNetX MNXR1455.
- S-Adenosyl-L-methionine + Dethiobiotin + Sulfur → Biotin + 5-Deoxyadenosine + H+ + L-methionine in the cytoplasm. Biotin synthase (EC 2.8.1.6), encoded by 1306950.3.4543.peg. MetaNetX MNXR81823.
- Biotin amide + H2O ⇌ Biotin + Ammonium in the cytoplasm. Biotin-amide amidohydrolase, encoded by WP_025999097.1 or J175_RS0111245 or WP_004203688.1 or J175_RS0101420.
- d-biotin d-sulfoxide + H+ + NADH → Biotin + H2O + NAD+ in the cytoplasm. Biotin sulfoxide reductase (EC 1.-.-.-), encoded by WP_017899080.1 or J175_RS0104320 or WP_017900018.1 or J175_RS0113945. MetaNetX MNXR26767.
- d-biotin d-sulfoxide + H+ + NADPH → Biotin + H2O + NADP+ in the cytoplasm. Biotin sulfoxide reductase (EC 1.-.-.-), encoded by J175_RS0113945 or J175_RS0104320 or WP_017899080.1 or WP_017900018.1. MetaNetX MNXR26768.
- Holocarboxylase (biotin covalent bound to Lys residue of apoC) + ATP + Bicarbonate → ADP + Carboxybiotin-carboxyl-carrier protein + H+ + phosphate in the cytoplasm. biotin-carboxyl-carrier-protein:carbon-dioxide ligase (ADP-forming), encoded by (J175_RS0128210 and J175_RS0112880 and unknown gene and J175_RS0112875) or WP_004204712.1.
- Biocytin + H2O → Biotin + L-lysine in the cytoplasm. Biotinidase (Biotin) (EC 3.5.1.12), encoded by WP_025999097.1 or J175_RS0111245 or WP_004203688.1 or J175_RS0101420. MetaNetX MNXR96331.
- S-Adenosyl-L-methionine + Malonyl-CoA → S-Adenosyl-L-homocysteine + Malonyl-CoA methyl ester in the cytoplasm. Malonyl-CoA methyltransferase BioC (EC 2.1.1.197), no gene assigned.
- H+ + Malonyl-[acyl-carrier protein] + Malonyl-CoA methyl ester → 3-ketoglutaryl-ACP methyl ester + CO2 + CoA in the cytoplasm. Malonyl-CoA condensation catalyzed by FabH, no gene assigned.
- 3-ketoglutaryl-ACP methyl ester + H+ + NADPH → 3-hydroxyglutaryl-ACP methyl ester + NADP+ in the cytoplasm. 3-ketoacyl-ACP-reductase (FabG), no gene assigned.
- 3-hydroxyglutaryl-ACP methyl ester → Enoylglutaryl-ACP methyl ester + H2O in the cytoplasm. 3-hydroxyacyl-ACP-dehydratase (FabZ), no gene assigned.
- Enoylglutaryl-ACP methyl ester + H+ + NADPH → Glutaryl-ACP methyl ester + NADP+ in the cytoplasm. Enoyl-ACP-reductase (FabI), no gene assigned.
- Glutaryl-ACP methyl ester + H+ + Malonyl-[acyl-carrier protein] → 3-ketopimeloyl-ACP methyl ester + acyl carrier protein + CO2 in the cytoplasm. Glutaryl-ACP condensation catalyzed by FabB or FabF, no gene assigned.
- 3-ketopimeloyl-ACP methyl ester + H+ + NADPH → 3-hydroxypimeloyl-ACP methyl ester + NADP+ in the cytoplasm. 3-ketoacyl-ACP-reductase (FabG), no gene assigned.
- 3-hydroxypimeloyl-ACP methyl ester → Enoylpimeloyl-ACP methyl ester + H2O in the cytoplasm. 3-hydroxyacyl-ACP-dehydratase (FabZ), no gene assigned.
- Enoylpimeloyl-ACP methyl ester + H+ + NADPH → NADP+ + Pimeloyl-ACP methyl ester in the cytoplasm. Enoyl-ACP-reductase (FabI), no gene assigned.
- H2O + Pimeloyl-ACP methyl ester → H+ + methanol + Pimeloyl-ACP in the cytoplasm. Cleavage of ester from pimeloyl-ACP methyl ester (BioH) (EC 3.1.1.85), encoded by 1306950.3.2640_4.peg.

Genes: 1306950.3.4544.peg, 1306950.3.782.peg, WP_025999097.1, J175_RS0111245, WP_004203688.1, J175_RS0101420, WP_017899080.1, J175_RS0104320, WP_017900018.1, J175_RS0113945, J175_RS0128210, J175_RS0112880, J175_RS0112875, WP_004204712.1, 1306950.3.4543.peg, 1306950.3.3373.peg, 1306950.3.4540.peg, 1306950.3.2640_4.peg

Subsystem: Biotin metabolism